Cardiolipin Biosynthesis CL(i-14:0/19:0/i-20:0/25:0) (PW333933)

Organism: Mus musculus
Category: Metabolic
Propagated by homology from PW247484

Reactions among these elements:
1. Dihydroxyacetone phosphate + NADH => Glycerol 3-phosphate + NAD; enzyme: Glycerol-3-phosphate dehydrogenase [NAD(+)], cytoplasmic (Gpd1)
2. Isotetradecanoyl-CoA + Glycerol 3-phosphate => Coenzyme A + LysoPA(i-14:0/0:0); enzyme: Glycerol-3-phosphate acyltransferase

Proteins:
Glycerol-3-phosphate dehydrogenase [NAD(+)], cytoplasmic (Gpd1, P13707); Glycerol-3-phosphate dehydrogenase [NAD(+)], cytoplasmic (Gpd1, Q5DTS5); 1-Acyl-sn-glycerol-3-phosphate acyltransferase epsilon (Agpat5, Q9D1E8); 1-acyl-sn-glycerol-3-phosphate acyltransferase epsilon (Agpat5, Q8CGN6); Phosphatidate cytidylyltransferase 2 (Cds2, Q99L43); Phosphatidate cytidylyltransferase 2 (Cds2, Q6NSU1); CDP-diacylglycerol--glycerol-3-phosphate 3-phosphatidyltransferase, mitochondrial (Pgs1, Q8BHF7); CDP-diacylglycerol--glycerol-3-phosphate 3-phosphatidyltransferase, mitochondrial (Pgs1, Q8R4R7); Phosphatidylglycerophosphatase and protein-tyrosine phosphatase 1 (Ptpmt1, Q66GT5); Phosphatidylglycerophosphatase and protein-tyrosine phosphatase 1 (Ptpmt1, Q9D622); Glycerol-3-phosphate acyltransferase; Cardiolipin synthase

Genes in the diagram:
Gpam, Crls1

Metabolites:
Coenzyme A; Cytidine monophosphate; Cytidine triphosphate; Dihydroxyacetone phosphate; Glycerol 3-phosphate; Hydrogen Ion; Isotetradecanoyl-CoA; LysoPA(i-14:0/0:0); NAD; NADH; Nonadecanoyl-CoA; PG(16:0/16:0); Phosphate; Pyrophosphate; Water

Summary:
Cardiolipin (CL) is an important component of the inner mitochondrial membrane where it constitutes about 20% of the total lipid composition. It is essential for the optimal function of numerous enzymes that are involved in mitochondrial energy metabolism (Wikipedia). Cardiolipin biosynthesis occurs mainly in the mitochondria, but there also exists an alternative synthesis route for CDP-diacylglycerol that takes place in the endoplasmic reticulum. This second route may supplement this pathway. All membrane-localized enzymes are coloured dark green in the image. First, dihydroxyacetone phosphate (or glycerone phosphate) from glycolysis is used by the cytosolic enzyme glycerol-3-phosphate dehydrogenase [NAD(+)] to synthesize sn-glycerol 3-phosphate. Second, the mitochondrial outer membrane enzyme glycerol-3-phosphate acyltransferase esterifies an acyl-group to the sn-1 position of sn-glycerol 3-phosphate to form 1-acyl-sn-glycerol 3-phosphate (lysophosphatidic acid or LPA). Third, the enzyme 1-acyl-sn-glycerol-3-phosphate acyltransferase converts LPA into phosphatidic acid (PA or 1,2-diacyl-sn-glycerol 3-phosphate) by esterifying an acyl-group to the sn-2 position of the glycerol backbone. PA is then transferred to the inner mitochondrial membrane to continue cardiolipin synthesis. Fourth, magnesium-dependent phosphatidate cytidylyltransferase catalyzes the conversion of PA into CDP-diacylglycerol. Fifth, CDP-diacylglycerol--glycerol-3-phosphate 3-phosphatidyltransferase synthesizes phosphatidylglycerophosphate (PGP). Sixth, phosphatidylglycerophosphatase and protein-tyrosine phosphatase dephosphorylates PGP to form phosphatidylglycerol (PG). Last, cardiolipin synthase catalyzes the synthesis of cardiolipin by transferring a phosphatidyl group from a second CDP-diacylglycerol to PG. It requires a divalent metal cation cofactor.